Path2Models BMID000000141379: Lipoic acid metabolism
Organism: Vibrio vulnificus (strain CMCP6)
5 reactions and 2 genes.
The model assigns no subsystems; reactions are grouped by the KEGG pathway of their KEGG reaction, so a group may be only a fragment of its pathway. Arrows are two-way because the pipeline did not curate directions.

1. protein N6-(octanoyl)lysine:sulfur sulfurtransferase (MNXR60506_i), EC 2.8.1.8
   2 5'-deoxyadenosine + 2 L-methionine zwitterion + a [lipoyl-carrier protein] N6-lipoyl-L-lysine <=> 2 S-adenosyl-L-methionine + Protein N6-(octanoyl)lysine + 2 a sulfur acceptor  (intracellular)
   Genes: VV1_0284

2. octanoyl-[acp]:protein N6-octanoyltransferase (MNXR48828_i), EC 2.3.1.181
   apoprotein + octanoyl-[acyl-carrier protein] <=> Protein N6-(octanoyl)lysine + holo-[acyl-carrier protein]  (intracellular)
   Genes: VV1_0283

3. lipoyl-[acp]:protein N6-lipoyltransferase (MNXR60508_i), EC 2.3.1.181
   holo-[acyl-carrier protein] + a [lipoyl-carrier protein] N6-lipoyl-L-lysine <=> Lipoyl-[acp] + apoprotein  (intracellular)
   Genes: VV1_0283

4. octanoyl-[acp]:sulfur sulfurtransferase (MNXR60507_i), EC 2.8.1.8
   2 5'-deoxyadenosine + 2 L-methionine zwitterion + Lipoyl-[acp] <=> 2 S-adenosyl-L-methionine + 2 a sulfur acceptor + octanoyl-[acyl-carrier protein]  (intracellular)
   Genes: VV1_0284

5. ATP:lipoate adenylyltransferase (MNXR8719_i), EC 2.7.7.63
   H(+) + lipoate + ATP <=> diphosphate(3-) + lipoyl-AMP(1-)  (intracellular)